SRR9275175.asm1 (Gibbons-Lab/2021_microbiome_course_data): Pyrimidine catabolism
Organism: an organism or community that the file does not name
3 reactions and 3 genes.
The model file names no subsystems; reactions are grouped by the subsystem or pathway that their identifiers have in BiGG, VMH, KEGG or MetaCyc, so a group may be only a fragment of its pathway.

reaction | equation | compartment | EC | gene rule | PMID
Dihydropyrimidinase (dihydrothymine) | 5,6-Dihydrothymine + H2O => 3-Ureidoisobutyrate + H+ | cytosol | 3.5.2.2 | k141_145_66 | -
Dihydrouracil dehydrogenase (NADP) | 5,6-dihydrouracil + Nicotinamide adenine dinucleotide phosphate <=> H+ + Nicotinamide adenine dinucleotide phosphate - reduced + Uracil | cytosol | 1.3.1.2 | k141_88_120 or (k141_163_29 and k141_88_120) | -
Dihydrothymin dehydrogenase (NADP) | 5,6-Dihydrothymine + Nicotinamide adenine dinucleotide phosphate <=> H+ + Nicotinamide adenine dinucleotide phosphate - reduced + Thymine | cytosol | 1.3.1.2 | k141_88_120 or (k141_163_29 and k141_88_120) | -